P2_A5 (Mvgnu/glyclact): Methionine Metabolism
Organism: an organism or community that the file does not name
26 reactions and 22 genes.
The model file names no subsystems; reactions are grouped by the subsystem or pathway that their identifiers have in BiGG, VMH, KEGG or MetaCyc, so a group may be only a fragment of its pathway.

1. Acireductone dioxygenase (ARD_1), EC 1.13.11.54
   1,2-Dihydroxy-5-(methylthio)pent-1-en-3-one + O2 => 4-Methylthio-2-oxobutanoate + Formate + H+  (cytosol)

2. Methionine transaminase (ARAT), EC 2.6.1.5, 2.6.1.57
   4-Methylthio-2-oxobutanoate + L-Glutamate <=> 2-Oxoglutarate + H+ + L-Methionine  (cytosol)
   Genes: AIJAFFKC_02906

3. Methionine adenosyltransferase (METAT), EC 2.5.1.6
   ATP + H2O + L-Methionine => S-Adenosyl-L-methionine + Phosphate + Diphosphate  (cytosol)
   Genes: AIJAFFKC_00570

4. Cytosine 5 methyltransferase (CYTOM), EC 2.1.1.37
   S-Adenosyl-L-methionine + Cytosine <=> 5-Methylcytosine + S-Adenosyl-L-homocysteine + H+  (cytosol)

5. S-adenosylhomocysteine nucleosidase (AHCYSNS), EC 3.2.2.9
   S-Adenosyl-L-homocysteine + H2O => Adenine + S-Ribosyl-L-homocysteine  (cytosol)
   Genes: AIJAFFKC_01972

6. S-ribosylhomocysteine cleavage enzyme (RHCCE), EC 4.4.1.21
   S-Ribosyl-L-homocysteine => 4,5-dihydroxy-2,3-pentanedione + L-Homocysteine  (cytosol)
   Genes: AIJAFFKC_01646

7. 4,5-dihydroxy-2,3-pentanedione cyclization (spontaneous) (DHPTDCs)
   4,5-dihydroxy-2,3-pentanedione => H2O + 4-hydroxy-5-methyl-3(2H)-furanone  (cytosol)
   Genes: none (spontaneous)

8. Adenosylhomocysteinase (AHCi), EC 3.3.1.1
   S-Adenosyl-L-homocysteine + H2O <=> Adenosine + L-Homocysteine  (cytosol)

9. Cystathionine beta synthase (CYSTS), EC 4.2.1.22
   L-Homocysteine + L-Serine => L-Cystathionine + H2O  (cytosol)
   Genes: AIJAFFKC_01806

10. Cystathionine g lyase (CYSTGL), EC 4.4.1.1
   L-Cystathionine + H2O => 2-Oxobutanoate + L-Cysteine + Ammonium  (cytosol)
   Genes: AIJAFFKC_01807

11. Metb1 (rev) (METB1), EC 2.5.1.48
   O Acetyl L homoserine + L-Cysteine <=> Acetate + L-Cystathionine + H+  (cytosol)
   Genes: AIJAFFKC_01807

12. Cystathionine b-lyase (CYSTL), EC 4.4.1.8
   L-Cystathionine + H2O => L-Homocysteine + Ammonium + Pyruvate  (cytosol)
   Genes: AIJAFFKC_01807 or AIJAFFKC_02326 or AIJAFFKC_03048

13. Homocysteine S-methyltransferase (HCYSMT), EC 2.1.1.10
   S-Adenosyl-L-methionine + L-Homocysteine => S-Adenosyl-L-homocysteine + H+ + L-Methionine  (cytosol)
   Genes: AIJAFFKC_00574 or AIJAFFKC_01989

14. Methionine g lyase (METGL), EC 4.4.1.11
   H2O + L-Methionine => 2-Oxobutanoate + Methanethiol + Ammonium  (cytosol)
   Genes: AIJAFFKC_01807

15. Homocysteine Methyltransferase (HCYSMT2), EC 2.1.1.10
   L-Homocysteine + S-Methyl-L-methionine => H+ + 2 L-Methionine  (cytosol)
   Genes: AIJAFFKC_00574

16. Methionine synthase (METS), EC 2.1.1.13
   5-Methyltetrahydrofolate + L-Homocysteine => H+ + L-Methionine + 5,6,7,8-Tetrahydrofolate  (cytosol)
   Genes: AIJAFFKC_00517 or AIJAFFKC_02804

17. 5 methyltetrahydropteroyltriglutamate homocysteine S methyltransferase (MHPGLUT), EC 2.1.1.14
   L-Homocysteine + 5 Methyltetrahydropteroyltri L glutamate C25H36N8O12 => Tetrahydropteroyltri L glutamate C24H34N8O12 + L-Methionine  (cytosol)
   Genes: AIJAFFKC_02804

18. O succinylhomoserine lyase  H2S (SHSL2), EC 2.5.1.-, 2.5.1.48
   Hydrogen sulfide + O-Succinyl-L-homoserine <=> L-Homocysteine + Succinate + H+  (cytosol)
   Genes: AIJAFFKC_02405

19. O-succinylhomoserine lyase (H2S) (SHSL2r), EC 2.5.1.-, 2.5.1.48
   Hydrogen sulfide + O-Succinyl-L-homoserine <=> H+ + L-Homocysteine + Succinate  (cytosol)
   Genes: AIJAFFKC_01807 or AIJAFFKC_02972

20. O-succinylhomoserine lyase (L-cysteine) (SHSL1), EC 2.5.1.48
   L-Cysteine + O-Succinyl-L-homoserine => L-Cystathionine + H+ + Succinate  (cytosol)
   Genes: AIJAFFKC_01807 or AIJAFFKC_02405

21. Homoserine O trans acetylase (HSERTA), EC 2.3.1.31
   Acetyl-CoA + L-Homoserine => O Acetyl L homoserine + CoA  (cytosol)
   Genes: AIJAFFKC_02972 or AIJAFFKC_02973

22. O acetylhomoserine  thiol  lyase (AHSERL2), EC 2.5.1.49
   O Acetyl L homoserine + Hydrogen sulfide => Acetate + H+ + L-Homocysteine  (cytosol)
   Genes: AIJAFFKC_01807 or AIJAFFKC_02972

23. Homoserine O-succinyltransferase (HSST), EC 2.3.1.46
   L-Homoserine + Succinyl-CoA => CoA + O-Succinyl-L-homoserine  (cytosol)
   Genes: AIJAFFKC_02973

24. O succinylhomoserine lyase  elimination   reversible (SHSL4r), EC 2.5.1.48, 4.2.99.9
   H2O + O-Succinyl-L-homoserine => 2-Oxobutanoate + H+ + Ammonium + Succinate  (cytosol)
   Genes: AIJAFFKC_01807 or AIJAFFKC_02405

25. L-methionine-S-oxide reductase (METSOXR1), EC 1.8.4.13, 1.8.4.14
   L-Methionine Sulfoxide + Reduced thioredoxin => H2O + L-Methionine + Oxidized thioredoxin  (cytosol)
   Genes: AIJAFFKC_00120 or AIJAFFKC_00121 or AIJAFFKC_00540 or AIJAFFKC_01002 or AIJAFFKC_01127 or AIJAFFKC_01174 or AIJAFFKC_02404 or (AIJAFFKC_01174 and AIJAFFKC_02404)

26. L-methionine-R-sulfoxide reductase (METSOXR2), EC 1.8.4.14
   L-methionine-R-sulfoxide + Reduced thioredoxin => H2O + L-Methionine + Oxidized thioredoxin  (cytosol)
   Genes: AIJAFFKC_00120 or AIJAFFKC_01002 or AIJAFFKC_01127 or AIJAFFKC_01174 or AIJAFFKC_02404 or (AIJAFFKC_01127 and AIJAFFKC_01174) or (AIJAFFKC_01174 and AIJAFFKC_02404)